# De Novo Triacylglycerol Biosynthesis TG(i-22:0/i-14:0/i-21:0) (PW167160)

Organism: Bos taurus
Category: Metabolic
Propagated by homology from PW043090

## Summary
A triglyceride (TG, triacylglycerol, TAG, or triacylglyceride) is an ester derived from glycerol and three fatty acids. Triglycerides are the main constituents of body fat in humans and other animals, as well as vegetable fat. They are also present in the blood to enable the bidirectional transference of adipose fat and blood glucose from the liver, and are a major component of human skin oils. (Wikipedia) De novo biosynthesis of triglycerides is also known as the phosphatidic acid pathway, and it is mainly associated with the liver and adipose tissue. All membrane-localized enzymes are coloured dark green in the image. First, dihydroxyacetone phosphate (or glycerone phosphate) from glycolysis is used by the cytosolic enzyme glycerol-3-phosphate dehydrogenase [NAD(+)] to synthesize sn-glycerol 3-phosphate. Second, the mitochondrial outer membrane enzyme glycerol-3-phosphate acyltransferase esterifies an acyl-group to the sn-1 position of sn-glycerol 3-phosphate to form 1-acyl-sn-glycerol 3-phosphate (lysophosphatidic acid or LPA). The next three steps are localized to the endoplasmic reticulum membrane. The enzyme 1-acyl-sn-glycerol-3-phosphate acyltransferase converts LPA into phosphatidic acid (1,2-diacyl-sn-glycerol 3-phosphate) by esterifying an acyl-group to the sn-2 position of the glycerol backbone. Next, magnesium-dependent phosphatidate phosphatase catalyzes the conversion of phosphatidic acid into diacylglycerol. Last, the enzyme diacylglycerol O-acyltransferase synthesizes triacylglycerol from diacylglycerol and a fatty acyl-CoA.

## Proteins
Glycerol-3-phosphate dehydrogenase [NAD(+)], cytoplasmic (GPD1, Q5EA88)

## Metabolites
Coenzyme A; DG(i-22:0/i-14:0/0:0); Dihydroxyacetone phosphate; Glycerol 3-phosphate; Hydrogen Ion; Isodocosanoyl-CoA; Isoheneicosanoyl-CoA; Isotetradecanoyl-CoA; LysoPA(i-22:0/0:0); NAD; NADH; PA(i-22:0/i-14:0); Phosphate; TG(i-22:0/i-14:0/i-21:0); Water

## Reactions among these elements
1. Dihydroxyacetone phosphate + NADH => Glycerol 3-phosphate + NAD; catalysed by Glycerol-3-phosphate dehydrogenase [NAD(+)], cytoplasmic (GPD1)
2. Isodocosanoyl-CoA + Glycerol 3-phosphate => Coenzyme A + LysoPA(i-22:0/0:0); catalysed by Glycerol-3-phosphate acyltransferase (GNPAT)
3. LysoPA(i-22:0/0:0) + Isotetradecanoyl-CoA => Coenzyme A + PA(i-22:0/i-14:0); catalysed by 1-Acyl-sn-glycerol-3-phosphate acyltransferase (AGPAT1)
4. PA(i-22:0/i-14:0) + Water => DG(i-22:0/i-14:0/0:0) + Phosphate; catalysed by Phosphatidate phosphatase
5. DG(i-22:0/i-14:0/0:0) + Isoheneicosanoyl-CoA => TG(i-22:0/i-14:0/i-21:0) + Coenzyme A; catalysed by Diacylglycerol O-acyltransferase